One subsystem of AGORA2 Escherichia coli DEC13B, a genome-scale metabolic model of Escherichia coli DEC13B, version 2.01: 13 reactions and 21 genes.

1. S-Alkyl-L-cysteine S-oxide alkyl-sulfenate-lyase
   S-Alkyl-L-cysteine S-oxide <=> 2-aminoacrylic acid + Alkyl sulfenate  (cytosol)
   Genes: WP_000763933.1 or BE67_RS07315

2. Adenosine phosphosulfate reductase (Menaquinol), EC 1.8.4.8
   Menaquinol 8 + Phosphoadenosine phosphosulfate => 2 H+ + Menaquinone 8 + adenosine 3,5-bismonophosphate(4-) + Sulfite  (cytosol)
   Genes: 868197.3.2734_12.peg

3. sulfite reductase (NADPH2), EC 1.8.1.2
   5 H+ + 3 NADPH + Sulfite => 3 H2O + Hydrogen sulfide + 3 NADP+  (cytosol)
   Genes: 868197.3.2735_14.peg or 868197.3.2736_15.peg

4. Thiosulfate thiol sulfurtransferase
   2 Reduced glutathione + thiosulfate(2-) <=> Oxidized glutathione + Hydrogen sulfide + Sulfite  (cytosol)
   Genes: WP_000144575.1

5. Thiosulfate Sulfurtransferase, EC 2.8.1.1
   hydrogen cyanide + thiosulfate(2-) <=> H+ + Sulfite + thiocyanate  (cytosol)
   Genes: BE67_RS05400

6. thiol-containing-reductant:hydroperoxide oxidoreductase
   2 Aryl thiol + Hydroperoxide <=> H2O + alcohol + Oxidized thiol-containing reductant (R-S-S-R)  (cytosol)
   Genes: WP_001068682.1

7. S-Methyl-3-phospho-1-thio-D-glycerate phosphohydrolase
   H2O + S-Methyl-3-phospho-1-thio-D-glycerate <=> H+ + S-Methyl-1-thio-D-glycerate + phosphate  (cytosol)
   Genes: WP_001031729.1 or BE67_RS05590

8. Sulfoacetaldehyde acetyltransferase, EC 2.3.3.15
   phosphate + Sulfoacetaldehyde => Acetyl phosphate + H+ + Sulfite  (cytosol)
   Genes: BE67_RS20075 or WP_001285909.1

9. Sulfate adenyltransferase, EC 2.7.7.4
   ATP + GTP + H2O + sulfate => 5-adenylyl sulfate(2-) + GDP + phosphate + Diphosphate  (cytosol)
   Genes: BE67_RS08750 and (WP_000372108.1 or BE67_RS08745)

10. Taurine dioxygenase, EC 1.14.11.17
   2-Oxoglutarate + O2 + Taurine => Aminoacetaldehyde + CO2 + H+ + Sulfite + Succinate  (cytosol)
   Genes: BE67_RS19920

11. FMN-dependent monooxygenase taurine
   Reduced FMN + O2 + Taurine => Aminoacetaldehyde + FMN + H2O + H+ + Sulfite  (cytosol)
   Genes: WP_000055996.1 or BE67_RS17285

12. AMP,sulfite:thioredoxin-disulfide oxidoreductase(adenosine-5-phosphosulfate-forming), EC 1.8.4.10
   H2O + Phosphoadenosine phosphosulfate + Reduced thioredoxin => AMP + 2 H+ + phosphate + Sulfite + Oxidized thioredoxin  (cytosol)
   Genes: BE67_RS08690 and unknown gene

13. Thioredoxin reductase (EC 1.8.1.9)
   H+ + NADPH + Oxidized thioredoxin <=> NADP+ + Reduced thioredoxin  (cytosol)
   Genes: BE67_RS17520 or WP_000537418.1

Genes: WP_000763933.1, BE67_RS07315, 868197.3.2734_12.peg, WP_001068682.1, WP_001031729.1, BE67_RS05590, BE67_RS08690, BE67_RS20075, WP_001285909.1, BE67_RS08750, WP_000372108.1, BE67_RS08745, 868197.3.2735_14.peg, 868197.3.2736_15.peg, BE67_RS19920, WP_000055996.1, BE67_RS17285, BE67_RS05400, BE67_RS17520, WP_000537418.1, WP_000144575.1

Subsystem: Sulfur metabolism